Transport [c, er] in Saccharomyces cerevisiae S288C
Subsystem of Model Exported from COBRA Toolbox (hongzhonglu/yeast_GEM_multi_omics_analysis), a genome-scale metabolic model of Saccharomyces cerevisiae S288C. It holds 27 reactions and 3 genes.

1. 1D-myo-inositol 1-phosphate transport (r_1562)
   1D-myo-inositol 1-phosphate (s_0127) ⇌ 1D-myo-inositol 1-phosphate (s_0126)  (cytoplasm)

2. ADP transport (r_1645)
   ADP (s_0394) ⇌ ADP (s_0395)  (cytoplasm)

3. ATP transport (r_1661)
   ATP (s_0434) ⇌ ATP (s_0435)  (cytoplasm)

4. CO2 transport (r_1691)
   CO2 (s_0456) ⇌ CO2 (s_0457)  (cytoplasm)

5. coenzyme A transport (r_1698)
   CoA (s_0529) ⇌ CoA (s_0530)  (cytoplasm)

6. dolichol phosphate transport (r_1748)
   dolichyl phosphate (s_0645) ⇌ dolichyl phosphate (s_0646)  (cytoplasm)

7. ergosta-5,6,22,24,(28)-tetraen-3beta-ol transport (r_1754)
   ergosta-5,7,22,24(28)-tetraen-3beta-ol (s_0662) ⇌ ergosta-5,7,22,24(28)-tetraen-3beta-ol (s_0663)  (cytoplasm)

8. ergosterol transport (r_1758)
   ergosterol (s_0667) ⇌ ergosterol (s_0666)  (cytoplasm)

9. H+ diffusion (r_1825)
   H+ (s_0794) ⇌ H+ (s_0795)  (cytoplasm)

10. hexacosanoyl-CoA transport (r_1833)
   hexacosanoyl-CoA (s_0816) ⇌ hexacosanoyl-CoA (s_0817)  (cytoplasm)

11. mannan transport (r_1932)
   mannan (s_1107) ⇌ mannan (s_1108)  (cytoplasm)

12. NADP(+) transport (r_1963)
   NADP(+) (s_1207) ⇌ NADP(+) (s_1208)  (cytoplasm)

13. NADPH transport (r_1964)
   NADPH (s_1212) ⇌ NADPH (s_1213)  (cytoplasm)

14. O2 transport (r_1977)
   oxygen (s_1275) ⇌ oxygen (s_1276)  (cytoplasm)

15. palmitoyl-CoA transport (r_1995)
   palmitoyl-CoA (s_1302) ⇌ palmitoyl-CoA (s_1303)  (cytoplasm)

16. squalene transport (r_2053)
   squalene (s_1447) ⇌ squalene (s_1448)  (cytoplasm)

17. squalene-2,3-epoxide transport (r_2054)
   (S)-2,3-epoxysqualene (s_0038) ⇌ (S)-2,3-epoxysqualene (s_0037)  (cytoplasm)

18. tetracosanoyl-CoA transport (r_2063)
   tetracosanoyl-CoA (s_1479) ⇌ tetracosanoyl-CoA (s_1480)  (cytoplasm)

19. water diffusion (r_2094)
   H2O (s_0803) ⇌ H2O (s_0804)  (cytoplasm)
   Genes: AQY2 [YLL052C] or AQY1 [YPR192W]

20. long-chain base transport (r_4055)
   long-chain base backbone (s_3726) → long-chain base backbone (s_3727)  (cytoplasm)
   Note: pseudo-reaction part of the SLIMEr formalism (PR #112); units in mg/gDWh

21. long-chain base phosphate transport (r_4056)
   long-chain base phosphate backbone (s_3728) → long-chain base phosphate backbone (s_3729)  (cytoplasm)
   Note: pseudo-reaction part of the SLIMEr formalism (PR #112); units in mg/gDWh

22. Putative sulfate transporter YPR003C (r_4329)
   sulphate (s_1467) ⇌ sulphate (s_4016)  (cytoplasm)
   Genes: YPR003C
   Note: added after new annotation (PR #142)

23. acetate transport (r_4602)
   acetate (s_0362) ⇌ acetate (s_0363)  (cytoplasm)

24. O-phosphoethanolamine transport (r_4606)
   H+ (s_0794) + O-phosphoethanolamine (s_1239) ⇌ H+ (s_0795) + O-phosphoethanolamine (s_1240)  (cytoplasm)

25. UMP transport (r_4616)
   UMP (s_1545) ⇌ UMP (s_3781)  (cytoplasm)

26. glutathione transport (r_4618)
   glutathione (s_0750) ⇌ glutathione (s_3831)  (cytoplasm)

27. UDP-D-glucose transport (r_4627)
   UDP-D-glucose (s_1543) ⇌ UDP-D-glucose (s_4015)  (cytoplasm)

Genes: AQY2, AQY1, YPR003C